# Microbial metabolism in diverse environments - Burkholderia multivorans ATCC 17616 (JGI) (part 3 of 3)
KEGG pathway bmu01120
Organism: Burkholderia multivorans ATCC 17616 (JGI) (Prokaryotes > Bacteria > Betaproteobacteria > Burkholderia)
The steps and any description are KEGG's general ones. This genome's genes are matched to them by orthology.

[Further reactions]
* 2-Deoxy-5-keto-D-gluconic acid <=> 2-Deoxy-5-keto-D-gluconic acid 6-phosphate. 2-Deoxy-5-keto-D-gluconic acid + ATP <=> 2-Deoxy-5-keto-D-gluconic acid 6-phosphate + ADP (R05661, EC 2.7.1.92). Catalysed by 5-dehydro-2-deoxygluconokinase: Bmul_1892.
* Benzoyl phosphate <=> Benzoate. Benzoyl phosphate + H2O <=> Benzoate + Orthophosphate (R01421, EC 3.6.1.7). Catalysed by acylphosphatase: Bmul_3258.
* Pyridoxine <=> Pyridoxal. Pyridoxine + NADP+ <=> Pyridoxal + NADPH + H+ (R01708, EC 1.1.1.65). Catalysed by pyridoxine 4-dehydrogenase: Bmul_1976.
* Pyridoxamine <=> Pyridoxal. Pyridoxamine + H2O + Oxygen <=> Pyridoxal + Ammonia + Hydrogen peroxide (R01710, EC 1.4.3.5). Catalysed by pyridoxamine 5'-phosphate oxidase: Bmul_0728.
* Pyridoxine <=> Pyridoxal. Pyridoxine + Oxygen <=> Pyridoxal + Hydrogen peroxide (R01711, EC 1.4.3.5). Catalysed by pyridoxamine 5'-phosphate oxidase: Bmul_0728.
* L-Homoserine <=> O-Phospho-L-homoserine. ATP + L-Homoserine <=> ADP + O-Phospho-L-homoserine (R01771, EC 2.7.1.39). Catalysed by homoserine kinase type II: Bmul_4878.
* O-Phospho-L-homoserine <=> L-Threonine. O-Phospho-L-homoserine + H2O <=> L-Threonine + Orthophosphate (R01466, EC 4.2.3.1). Catalysed by threonine synthase: Bmul_1420.
* L-Threonine <=> Glycine. L-Threonine <=> Glycine + Acetaldehyde (R00751, EC 4.1.2.48). Catalysed by threonine aldolase: Bmul_3310.
* L-Homoserine <=> L-Aspartate 4-semialdehyde. L-Homoserine + NAD+ <=> L-Aspartate 4-semialdehyde + NADH + H+ (R01773, EC 1.1.1.3). Catalysed by homoserine dehydrogenase: Bmul_1419.
* L-Homoserine <=> L-Aspartate 4-semialdehyde. L-Homoserine + NADP+ <=> L-Aspartate 4-semialdehyde + NADPH + H+ (R01775, EC 1.1.1.3). Catalysed by homoserine dehydrogenase: Bmul_1419.
* L-Homoserine <=> O-Succinyl-L-homoserine. Succinyl-CoA + L-Homoserine <=> CoA + O-Succinyl-L-homoserine (R01777, EC 2.3.1.46). Catalysed by homoserine O-acetyltransferase/O-succinyltransferase: Bmul_3096.
* Pectate <=> Digalacturonate. Pectate + H2O <=> Digalacturonate + Pectate (R02360, EC 3.2.1.15). Catalysed by polygalacturonase: Bmul_5982.
* 2,4-Diketo-3-deoxy-L-fuconate <=> (S)-Lactate. 2,4-Diketo-3-deoxy-L-fuconate + H2O <=> (S)-Lactate + Pyruvate (R10691, EC 3.7.1.26). Catalysed by 2,4-didehydro-3-deoxy-L-rhamnonate hydrolase: Bmul_3596, Bmul_5807.
* (4R,7R)-4-Isopropenyl-7-methyl-2-oxo-oxepanone <=> (3R)-6-Hydroxy-3-isopropenyl-heptanoate. (4R,7R)-4-Isopropenyl-7-methyl-2-oxo-oxepanone + H2O <=> (3R)-6-Hydroxy-3-isopropenyl-heptanoate (R06390, EC 3.1.1.83). Catalysed by epsilon-lactone hydrolase: Bmul_0552.
* epsilon-Caprolactone <=> 6-Hydroxyhexanoic acid. epsilon-Caprolactone + H2O <=> 6-Hydroxyhexanoic acid (R03751, EC 3.1.1.17, 3.1.1.83). Catalysed by gluconolactonase: Bmul_4704; epsilon-lactone hydrolase: Bmul_0552.
* 4-Hydroxyphenylacetate <=> 3,4-Dihydroxyphenylacetate. 4-Hydroxyphenylacetate + Oxygen + NADH + H+ <=> 3,4-Dihydroxyphenylacetate + NAD+ + H2O (R02698, EC 1.14.14.9). Catalysed by flavin reductase (NADH): Bmul_5076, Bmul_5089.
* N-Succinyl-LL-2,6-diaminoheptanedioate <=> LL-2,6-Diaminoheptanedioate. N-Succinyl-LL-2,6-diaminoheptanedioate + H2O <=> Succinate + LL-2,6-Diaminoheptanedioate (R02734, EC 3.5.1.18). Catalysed by succinyl-diaminopimelate desuccinylase: Bmul_1245.
* LL-2,6-Diaminoheptanedioate <=> meso-2,6-Diaminoheptanedioate (R02735, EC 5.1.1.7). Catalysed by diaminopimelate epimerase: Bmul_3080.
* meso-2,6-Diaminoheptanedioate <=> L-Lysine. meso-2,6-Diaminoheptanedioate <=> L-Lysine + CO2 (R00451, EC 4.1.1.20). Catalysed by diaminopimelate decarboxylase: Bmul_3725.
* 4-Hydroxy-3-methoxy-benzaldehyde <=> Vanillate. 4-Hydroxy-3-methoxy-benzaldehyde + NAD+ + H2O <=> Vanillate + NADH + H+ (R05699, EC 1.2.1.67). Catalysed by vanillin dehydrogenase: Bmul_3211.
* Vanillate <=> 3,4-Dihydroxybenzoate. Vanillate + Oxygen + NADH + H+ <=> 3,4-Dihydroxybenzoate + NAD+ + H2O + Formaldehyde (R05274, EC 1.14.13.82). Catalysed by vanillate monooxygenase: Bmul_3214; vanillate monooxygenase ferredoxin subunit: Bmul_3213.
* 2-Carboxy-2,5-dihydro-5-oxofuran-2-acetate <=> 3-Carboxy-cis,cis-muconate (R03307, EC 5.5.1.2). Catalysed by 3-carboxy-cis,cis-muconate cycloisomerase: Bmul_5286.
* 2-Carboxy-2,5-dihydro-5-oxofuran-2-acetate <=> 2-Oxo-2,3-dihydrofuran-5-acetate. 2-Carboxy-2,5-dihydro-5-oxofuran-2-acetate <=> 2-Oxo-2,3-dihydrofuran-5-acetate + CO2 (R03470, EC 4.1.1.44). Catalysed by 4-carboxymuconolactone decarboxylase: Bmul_1430, Bmul_4499, Bmul_5046, Bmul_5284, Bmul_6125.
* 3-Hydroxy-3-(4-methylpent-3-en-1-yl)glutaryl-CoA <=> 7-Methyl-3-oxo-6-octenoyl-CoA. 3-Hydroxy-3-(4-methylpent-3-en-1-yl)glutaryl-CoA <=> 7-Methyl-3-oxo-6-octenoyl-CoA + Acetate (R08090, EC 4.1.3.4). Catalysed by hydroxymethylglutaryl-CoA lyase: Bmul_1554, Bmul_2955.
* 7-Methyl-3-oxo-6-octenoyl-CoA <=> 5-Methylhex-4-enoyl-CoA + Acetyl-CoA. 7-Methyl-3-oxo-6-octenoyl-CoA + CoA <=> 5-Methylhex-4-enoyl-CoA + Acetyl-CoA (R08091, EC 2.3.1.16). Catalysed by acetyl-CoA acyltransferase: Bmul_0580.
* (2E)-5-Methylhexa-2,4-dienoyl-CoA <=> 3-Hydroxy-5-methylhex-4-enoyl-CoA. (2E)-5-Methylhexa-2,4-dienoyl-CoA + H2O <=> 3-Hydroxy-5-methylhex-4-enoyl-CoA (R08093, EC 4.2.1.17). Catalysed by enoyl-CoA hydratase: Bmul_2850.
* 5-Methyl-3-oxo-4-hexenoyl-CoA <=> 3-Methylcrotonyl-CoA. 5-Methyl-3-oxo-4-hexenoyl-CoA + CoA <=> 3-Methylcrotonyl-CoA + Acetyl-CoA (R08095, EC 2.3.1.16). Catalysed by acetyl-CoA acyltransferase: Bmul_0580.
* 4-Hydroxyphenylglyoxylate <=> 4-Hydroxybenzaldehyde. 4-Hydroxyphenylglyoxylate <=> 4-Hydroxybenzaldehyde + CO2 (R02672, EC 4.1.1.7). Catalysed by benzoylformate decarboxylase: Bmul_0714.
* 2-Chloromaleylacetate <=> 2-Maleylacetate. 2-Chloromaleylacetate + NADH <=> 2-Maleylacetate + NAD+ + Cl- (R05355, EC 1.3.1.32). Catalysed by maleylacetate reductase: Bmul_6061, Bmul_6071.
* 2-Aminoethylphosphonate <=> Phosphonoacetaldehyde. 2-Aminoethylphosphonate + Pyruvate <=> Phosphonoacetaldehyde + L-Alanine (R04152, EC 2.6.1.37). Catalysed by 2-aminoethylphosphonate-pyruvate transaminase: Bmul_3138, Bmul_3422, Bmul_4473.
* O-Phospho-L-serine <=> 3-Phosphonooxypyruvate. O-Phospho-L-serine + 2-Oxoglutarate <=> 3-Phosphonooxypyruvate + L-Glutamate (R04173, EC 2.6.1.52). Catalysed by phosphoserine aminotransferase: Bmul_2262.
* 2,3,4,5-Tetrahydrodipicolinate <=> (2S,4S)-4-Hydroxy-2,3,4,5-tetrahydrodipicolinate. 2,3,4,5-Tetrahydrodipicolinate + NAD+ + H2O <=> (2S,4S)-4-Hydroxy-2,3,4,5-tetrahydrodipicolinate + NADH + H+ (R04198, EC 1.17.1.8). Catalysed by 4-hydroxy-tetrahydrodipicolinate reductase: Bmul_2735.
* 2,3,4,5-Tetrahydrodipicolinate <=> (2S,4S)-4-Hydroxy-2,3,4,5-tetrahydrodipicolinate. 2,3,4,5-Tetrahydrodipicolinate + NADP+ + H2O <=> (2S,4S)-4-Hydroxy-2,3,4,5-tetrahydrodipicolinate + NADPH + H+ (R04199, EC 1.17.1.8). Catalysed by 4-hydroxy-tetrahydrodipicolinate reductase: Bmul_2735.
* 3-Chloro-cis,cis-muconate <=> Protoanemonin. 3-Chloro-cis,cis-muconate <=> Protoanemonin + Hydrochloric acid + CO2 (R05390, EC 5.5.1.1). Catalysed by muconate cycloisomerase: Bmul_3235, Bmul_4960.
* Protoanemonin <=> cis-Acetylacrylate. Protoanemonin + H2O <=> cis-Acetylacrylate (R05510, EC 3.1.1.45). Catalysed by carboxymethylenebutenolidase: Bmul_0184, Bmul_4825, Bmul_5328.
* 2-Bromomaleylacetate <=> 2-Maleylacetate. 2-Bromomaleylacetate + NADH + H+ <=> 2-Maleylacetate + NAD+ + Bromide (R07781, EC 1.3.1.32). Catalysed by maleylacetate reductase: Bmul_6061, Bmul_6071.
* 2,3,4,5-Tetrahydrodipicolinate <=> N-Succinyl-2-L-amino-6-oxoheptanedioate. Succinyl-CoA + 2,3,4,5-Tetrahydrodipicolinate + H2O <=> CoA + N-Succinyl-2-L-amino-6-oxoheptanedioate (R04365, EC 2.3.1.117). Catalysed by 2,3,4,5-tetrahydropyridine-2,6-dicarboxylate N-succinyltransferase: Bmul_1247.
* N-Succinyl-LL-2,6-diaminoheptanedioate <=> N-Succinyl-2-L-amino-6-oxoheptanedioate. N-Succinyl-LL-2,6-diaminoheptanedioate + 2-Oxoglutarate <=> N-Succinyl-2-L-amino-6-oxoheptanedioate + L-Glutamate (R04475, EC 2.6.1.17). Catalysed by acetylornithine/N-succinyldiaminopimelate aminotransferase: Bmul_0804; N-succinyldiaminopimelate aminotransferase: Bmul_1248.
* 4-Carboxy-4-hydroxy-2-oxoadipate <=> (1E,3E)-4-Hydroxybuta-1,3-diene-1,2,4-tricarboxylate. 4-Carboxy-4-hydroxy-2-oxoadipate <=> (1E)-4-Oxobut-1-ene-1,2,4-tricarboxylate + H2O (R04478, EC 4.2.1.83). Catalysed by 4-oxalmesaconate hydratase: Bmul_6039.
* cis-4-Carboxymethylenebut-2-en-4-olide <=> 2-Maleylacetate. cis-4-Carboxymethylenebut-2-en-4-olide + H2O <=> 2-Maleylacetate (R03893, EC 3.1.1.45). Catalysed by carboxymethylenebutenolidase: Bmul_0184, Bmul_4825, Bmul_5328.
* Ethanol <=> Acetaldehyde. Ethanol + 2 Ferricytochrome c <=> 2 Ferrocytochrome c + Acetaldehyde + 2 H+ (R05198, EC 1.1.2.8). Catalysed by alcohol dehydrogenase (cytochrome c): Bmul_5972.
* 2-Chloroethanol <=> Chloroacetaldehyde. 2-Chloroethanol + 2 Ferricytochrome c <=> Chloroacetaldehyde + 2 Ferrocytochrome c + 2 H+ (R05285, EC 1.1.2.8). Catalysed by alcohol dehydrogenase (cytochrome c): Bmul_5972.
* Chloroacetaldehyde <=> Chloroacetic acid. Chloroacetaldehyde + NAD+ + H2O <=> Chloroacetic acid + NADH + H+ (R05286, EC 1.2.1.3). Catalysed by aldehyde dehydrogenase (NAD+): Bmul_0874, Bmul_1505, Bmul_4984, Bmul_6014, Bmul_6072.
* Chloroacetic acid <=> Glycolate. Chloroacetic acid + H2O <=> Glycolate + Hydrochloric acid (R05287, EC 3.8.1.2, 3.8.1.3). Catalysed by 2-haloacid dehalogenase: Bmul_1226, Bmul_2882, Bmul_4539; haloacetate dehalogenase: Bmul_2960.
* 4-Methylmuconolactone <=> 3-Methyl-cis,cis-hexadienedioate (R05300, EC 5.5.1.1). Catalysed by muconate cycloisomerase: Bmul_3235, Bmul_4960.
* trans-3-Chloro-2-propene-1-ol <=> trans-3-Chloroallyl aldehyde. trans-3-Chloro-2-propene-1-ol + NAD+ <=> trans-3-Chloroallyl aldehyde + NADH + H+ (R05233, EC 1.1.1.1). Catalysed by alcohol dehydrogenase: Bmul_1502; S-(hydroxymethyl)glutathione dehydrogenase / alcohol dehydrogenase: Bmul_0693, Bmul_5633; alcohol dehydrogenase, propanol-preferring: Bmul_5179, Bmul_5905.
* trans-3-Chloroallyl aldehyde <=> trans-3-Chloroacrylic acid. trans-3-Chloroallyl aldehyde + H2O <=> trans-3-Chloroacrylic acid + 2 H+ (R05237, EC 1.2.1.3). Catalysed by aldehyde dehydrogenase (NAD+): Bmul_0874, Bmul_1505, Bmul_4984, Bmul_6014, Bmul_6072.
* cis-3-Chloro-2-propene-1-ol <=> cis-3-Chloroallyl aldehyde. cis-3-Chloro-2-propene-1-ol + NAD+ <=> cis-3-Chloroallyl aldehyde + NADH + H+ (R05234, EC 1.1.1.1). Catalysed by alcohol dehydrogenase: Bmul_1502; S-(hydroxymethyl)glutathione dehydrogenase / alcohol dehydrogenase: Bmul_0693, Bmul_5633; alcohol dehydrogenase, propanol-preferring: Bmul_5179, Bmul_5905.
* cis-3-Chloroallyl aldehyde <=> cis-3-Chloroacrylic acid. cis-3-Chloroallyl aldehyde + H2O <=> cis-3-Chloroacrylic acid + 2 H+ (R05238, EC 1.2.1.3). Catalysed by aldehyde dehydrogenase (NAD+): Bmul_0874, Bmul_1505, Bmul_4984, Bmul_6014, Bmul_6072.
* 4-Hydroxyphthalate <=> 3-Hydroxybenzoate. 4-Hydroxyphthalate <=> 3-Hydroxybenzoate + CO2 (R05375, EC 4.1.1.55). Catalysed by 4,5-dihydroxyphthalate decarboxylase: Bmul_4781, Bmul_4810.
* 2,4-Dichlorophenol <=> 3,5-Dichlorocatechol. 2,4-Dichlorophenol + Oxygen + NADPH + H+ <=> 3,5-Dichlorocatechol + NADP+ + H2O (R03997, EC 1.14.13.20). Catalysed by 2,4-dichlorophenol 6-monooxygenase: Bmul_2460.
* Phenylacetaldehyde <=> Phenylacetic acid. Phenylacetaldehyde + NAD+ + H2O <=> Phenylacetic acid + NADH + H+ (R02536, EC 1.2.1.39). Catalysed by phenylacetaldehyde dehydrogenase: Bmul_3586.
* Benzoylacetyl-CoA <=> Benzoyl-CoA. Benzoylacetyl-CoA + CoA <=> Benzoyl-CoA + Acetyl-CoA (R05506, EC 2.3.1.16). Catalysed by acetyl-CoA acyltransferase: Bmul_0580.
* 3-(3-Hydroxyphenyl)propanoic acid <=> 3-(2,3-Dihydroxyphenyl)propanoate. 3-(3-Hydroxyphenyl)propanoic acid + Oxygen + NADH + H+ <=> 3-(2,3-Dihydroxyphenyl)propanoate + H2O + NAD+ (R06786, EC 1.14.13.127). Catalysed by 3-(3-hydroxy-phenyl)propionate hydroxylase: Bmul_2566, Bmul_5805.
* Phenylpropanoate <=> cis-3-(Carboxy-ethyl)-3,5-cyclo-hexadiene-1,2-diol. Phenylpropanoate + Oxygen + NADH + H+ <=> cis-3-(Carboxy-ethyl)-3,5-cyclo-hexadiene-1,2-diol + NAD+ (R06782, EC 1.14.12.19). Catalysed by 3-phenylpropionate/trans-cinnamate dioxygenase ferredoxin reductase component: Bmul_0617, Bmul_3994; 3-phenylpropionate/trans-cinnamate dioxygenase ferredoxin component: Bmul_0616, Bmul_3982.
* 4-Chlorophenol <=> 4-Chlorocatechol. 4-Chlorophenol + Oxygen + NADPH + H+ <=> 4-Chlorocatechol + NADP+ + H2O (R05441, EC 1.14.13.20). Catalysed by 2,4-dichlorophenol 6-monooxygenase: Bmul_2460.
* 4-Chlorocatechol <=> 3-Chloro-cis,cis-muconate. 4-Chlorocatechol + Oxygen <=> 3-Chloro-cis,cis-muconate (R04258, EC 1.13.11.1). Catalysed by catechol 1,2-dioxygenase: Bmul_3237, Bmul_4961.
* cis-2-Chloro-4-carboxymethylenebut-2-en-1,4-olide <=> 2-Chloromaleylacetate. cis-2-Chloro-4-carboxymethylenebut-2-en-1,4-olide + H2O <=> 2-Chloromaleylacetate (R05511, EC 3.1.1.45). Catalysed by carboxymethylenebutenolidase: Bmul_0184, Bmul_4825, Bmul_5328.
* trans-4-Carboxymethylenebut-2-en-4-olide <=> 2-Maleylacetate. trans-4-Carboxymethylenebut-2-en-4-olide + H2O <=> 2-Maleylacetate (R06838, EC 3.1.1.45). Catalysed by carboxymethylenebutenolidase: Bmul_0184, Bmul_4825, Bmul_5328.
* D-Mannonate <=> 2-Dehydro-3-deoxy-D-gluconate. D-Mannonate <=> 2-Dehydro-3-deoxy-D-gluconate + H2O (R05606, EC 4.2.1.8). Catalysed by mannonate dehydratase: Bmul_4154.
* Ferulate <=> Feruloyl-CoA. Ferulate + CoA + ATP <=> Feruloyl-CoA + Products of ATP breakdown (R05744, EC 6.2.1.34). Catalysed by trans-feruloyl-CoA synthase: Bmul_3212.
* N-Cyclohexylformamide <=> Cyclohexyl isocyanide. N-Cyclohexylformamide <=> Cyclohexyl isocyanide + H2O (R05771, EC 4.2.1.103). Catalysed by cyclohexyl-isocyanide hydratase: Bmul_0639.
* (4S,7R)-4-Isopropenyl-7-methyl-2-oxo-oxepanone <=> (3S)-6-Hydroxy-3-isopropenyl-heptanoate. (4S,7R)-4-Isopropenyl-7-methyl-2-oxo-oxepanone + H2O <=> (3S)-6-Hydroxy-3-isopropenyl-heptanoate (R06392, EC 3.1.1.83). Catalysed by epsilon-lactone hydrolase: Bmul_0552.
* 2,5-Dichloro-carboxymethylenebut-2-en-4-olide <=> 2,5-Dichloro-4-oxohex-2-enedioate. 2,5-Dichloro-carboxymethylenebut-2-en-4-olide + H2O <=> 2,5-Dichloro-4-oxohex-2-enedioate (R06835, EC 3.1.1.45). Catalysed by carboxymethylenebutenolidase: Bmul_0184, Bmul_4825, Bmul_5328.
* 2,5-Dichloro-4-oxohex-2-enedioate <=> 2-Chloro-3-oxoadipate. 2,5-Dichloro-4-oxohex-2-enedioate + 2 NADH + 2 H+ <=> 2-Chloro-3-oxoadipate + Hydrochloric acid + 2 NAD+ (R06848, EC 1.3.1.32). Catalysed by maleylacetate reductase: Bmul_6061, Bmul_6071.
* 4-Hydroxyphenacyl alcohol <=> 4-Hydroxybenzoate. 4-Hydroxyphenacyl alcohol + Oxygen <=> 4-Hydroxybenzoate + Formate (R01305, EC 1.13.11.41). Catalysed by 2,4'-dihydroxyacetophenone dioxygenase: Bmul_1967, Bmul_4298, Bmul_5302.
* 1-Hydroxymethylnaphthalene <=> 1-Naphthaldehyde. 1-Hydroxymethylnaphthalene + NAD+ <=> 1-Naphthaldehyde + NADH + H+ (R06917, EC 1.1.1.1). Catalysed by alcohol dehydrogenase: Bmul_1502; S-(hydroxymethyl)glutathione dehydrogenase / alcohol dehydrogenase: Bmul_0693, Bmul_5633; alcohol dehydrogenase, propanol-preferring: Bmul_5179, Bmul_5905.
* (2-Naphthyl)methanol <=> 2-Naphthaldehyde. (2-Naphthyl)methanol + NAD+ <=> 2-Naphthaldehyde + NADH + H+ (R06927, EC 1.1.1.1). Catalysed by alcohol dehydrogenase: Bmul_1502; S-(hydroxymethyl)glutathione dehydrogenase / alcohol dehydrogenase: Bmul_0693, Bmul_5633; alcohol dehydrogenase, propanol-preferring: Bmul_5179, Bmul_5905.
* 2-Phenylacetamide <=> Phenylacetic acid. 2-Phenylacetamide + H2O <=> Phenylacetic acid + Ammonia (R02540, EC 3.5.1.4). Catalysed by amidase: Bmul_0183, Bmul_4003, Bmul_5086.
* Phenylacetonitrile <=> Phenylacetic acid. Phenylacetonitrile + 2 H2O <=> Phenylacetic acid + Ammonia (R07855, EC 3.5.5.1). Catalysed by nitrilase: Bmul_2680.
* alpha-Oxo-benzeneacetic acid <=> Benzaldehyde. alpha-Oxo-benzeneacetic acid <=> Benzaldehyde + CO2 (R01764, EC 4.1.1.7). Catalysed by benzoylformate decarboxylase: Bmul_0714.
* Thiobenzamide <=> Thiobenzamide S-oxide. Thiobenzamide + Oxygen + NADPH + H+ <=> Thiobenzamide S-oxide + NADP+ + H2O (R07836, EC 1.14.13.-). Catalysed by monooxygenase: Bmul_3670, Bmul_5044.
* Thiobenzamide S-oxide <=> Thiobenzamide S,S-dioxide. Thiobenzamide S-oxide + NADPH + H+ + Oxygen <=> Thiobenzamide S,S-dioxide + NADP+ + H2O (R07837, EC 1.14.13.-). Catalysed by monooxygenase: Bmul_3670, Bmul_5044.
* Benzonitrile <=> Benzoate. Benzonitrile + 2 H2O <=> Benzoate + Ammonia (R05591, EC 3.5.5.1). Catalysed by nitrilase: Bmul_2680.
* Benzamide <=> Benzoate. Benzamide + H2O <=> Benzoate + Ammonia (R05590, EC 3.5.1.4). Catalysed by amidase: Bmul_0183, Bmul_4003, Bmul_5086.
* Trinitrotoluene <=> 4-Hydroxylamino-2,6-dinitrotoluene. Trinitrotoluene + 2 NADPH + 2 H+ <=> 4-Hydroxylamino-2,6-dinitrotoluene + 2 NADP+ + H2O (R08014, EC 1.-.-.-). Catalysed by N-ethylmaleimide reductase: Bmul_3350, Bmul_5643.
* Trinitrotoluene <=> 4-Hydroxylamino-2,6-dinitrotoluene. Trinitrotoluene + 2 NADH + 2 H+ <=> 4-Hydroxylamino-2,6-dinitrotoluene + 2 NAD+ + H2O (R08017, EC 1.-.-.-). Catalysed by N-ethylmaleimide reductase: Bmul_3350, Bmul_5643.
* Trinitrotoluene <=> 2-Hydroxylamino-4,6-dinitrotoluene. Trinitrotoluene + 2 NADH + 2 H+ <=> 2-Hydroxylamino-4,6-dinitrotoluene + 2 NAD+ + H2O (R08042, EC 1.-.-.-). Catalysed by N-ethylmaleimide reductase: Bmul_3350, Bmul_5643.
* 2-Fluorobenzoate <=> 2-Fluorocyclohexadiene-cis,cis-1,2-diol-1-carboxylate. 2-Fluorobenzoate + NADH + H+ + Oxygen <=> 2-Fluorocyclohexadiene-cis,cis-1,2-diol-1-carboxylate + NAD+ (R08100, EC 1.14.12.10). Catalysed by benzoate/toluate 1,2-dioxygenase subunit alpha: Bmul_3238; benzoate/toluate 1,2-dioxygenase subunit beta: Bmul_3239; benzoate/toluate 1,2-dioxygenase reductase component: Bmul_3240.
* 2-Fluorobenzoate <=> 6-Fluorocyclohexadiene-cis,cis-1,2-diol-1-carboxylate. 2-Fluorobenzoate + NADH + H+ + Oxygen <=> 6-Fluorocyclohexadiene-cis,cis-1,2-diol-1-carboxylate + NAD+ (R08101, EC 1.14.12.10). Catalysed by benzoate/toluate 1,2-dioxygenase subunit alpha: Bmul_3238; benzoate/toluate 1,2-dioxygenase subunit beta: Bmul_3239; benzoate/toluate 1,2-dioxygenase reductase component: Bmul_3240.
* 3-Fluorocatechol <=> 2-Fluoro-cis,cis-muconate. 3-Fluorocatechol + Oxygen <=> 2-Fluoro-cis,cis-muconate (R08114, EC 1.13.11.1). Catalysed by catechol 1,2-dioxygenase: Bmul_3237, Bmul_4961.
* 5-Fluoromuconolactone <=> 2-Maleylacetate. 5-Fluoromuconolactone + H2O <=> 2-Maleylacetate + Hydrofluoric acid (R08120, EC 3.1.1.45). Catalysed by carboxymethylenebutenolidase: Bmul_0184, Bmul_4825, Bmul_5328.
* 4-Fluorocatechol <=> 3-Fluoro-cis,cis-muconate. 4-Fluorocatechol + Oxygen <=> 3-Fluoro-cis,cis-muconate (R08115, EC 1.13.11.1). Catalysed by catechol 1,2-dioxygenase: Bmul_3237, Bmul_4961.
* 3-Fluoro-cis,cis-muconate <=> 4-Fluoromuconolactone (R08116, EC 5.5.1.1). Catalysed by muconate cycloisomerase: Bmul_3235, Bmul_4960.
* 4-Fluoromuconolactone <=> 2-Maleylacetate. 4-Fluoromuconolactone + H2O <=> 2-Maleylacetate + Hydrofluoric acid (R08121, EC 3.1.1.45). Catalysed by carboxymethylenebutenolidase: Bmul_0184, Bmul_4825, Bmul_5328.
* 3-Fluorobenzoate <=> 3-Fluorocyclohexadiene-cis,cis-1,2-diol-1-carboxylate. 3-Fluorobenzoate + NADH + Oxygen + H+ <=> 3-Fluorocyclohexadiene-cis,cis-1,2-diol-1-carboxylate + NAD+ (R08108, EC 1.14.12.10). Catalysed by benzoate/toluate 1,2-dioxygenase subunit alpha: Bmul_3238; benzoate/toluate 1,2-dioxygenase subunit beta: Bmul_3239; benzoate/toluate 1,2-dioxygenase reductase component: Bmul_3240.
* 3-Fluorocyclohexadiene-cis,cis-1,2-diol-1-carboxylate <=> 3-Fluorocatechol. 3-Fluorocyclohexadiene-cis,cis-1,2-diol-1-carboxylate + NAD+ <=> 3-Fluorocatechol + NADH + CO2 + H+ (R08111, EC 1.3.1.25). Catalysed by dihydroxycyclohexadiene carboxylate dehydrogenase: Bmul_3241.
* 3-Fluorobenzoate <=> 5-Fluorocyclohexadiene-cis,cis-1,2-diol-1-carboxylate. 3-Fluorobenzoate + NADH + H+ + Oxygen <=> 5-Fluorocyclohexadiene-cis,cis-1,2-diol-1-carboxylate + NAD+ (R08109, EC 1.14.12.10). Catalysed by benzoate/toluate 1,2-dioxygenase subunit alpha: Bmul_3238; benzoate/toluate 1,2-dioxygenase subunit beta: Bmul_3239; benzoate/toluate 1,2-dioxygenase reductase component: Bmul_3240.
* 5-Fluorocyclohexadiene-cis,cis-1,2-diol-1-carboxylate <=> 4-Fluorocatechol. 5-Fluorocyclohexadiene-cis,cis-1,2-diol-1-carboxylate + NAD+ <=> 4-Fluorocatechol + NADH + CO2 + H+ (R08112, EC 1.3.1.25). Catalysed by dihydroxycyclohexadiene carboxylate dehydrogenase: Bmul_3241.
* 4-Fluorobenzoate <=> 4-Fluorocyclohexadiene-cis,cis-1,2-diol-1-carboxylate. 4-Fluorobenzoate + NADH + H+ + Oxygen <=> 4-Fluorocyclohexadiene-cis,cis-1,2-diol-1-carboxylate + NAD+ (R08110, EC 1.14.12.10). Catalysed by benzoate/toluate 1,2-dioxygenase subunit alpha: Bmul_3238; benzoate/toluate 1,2-dioxygenase subunit beta: Bmul_3239; benzoate/toluate 1,2-dioxygenase reductase component: Bmul_3240.
* 4-Fluorocyclohexadiene-cis,cis-1,2-diol-1-carboxylate <=> 4-Fluorocatechol. 4-Fluorocyclohexadiene-cis,cis-1,2-diol-1-carboxylate + NAD+ <=> 4-Fluorocatechol + NADH + CO2 + H+ (R08113, EC 1.3.1.25). Catalysed by dihydroxycyclohexadiene carboxylate dehydrogenase: Bmul_3241.
* L-Fucono-1,5-lactone <=> L-Fuconate. L-Fucono-1,5-lactone + H2O <=> L-Fuconate (R10689, EC 3.1.1.120). Catalysed by L-fucono-1,5-lactonase: Bmul_3602.
* L-Fuconate <=> 2-Dehydro-3-deoxy-L-fuconate. L-Fuconate <=> 2-Dehydro-3-deoxy-L-fuconate + H2O (R03688, EC 4.2.1.68). Catalysed by L-fuconate dehydratase: Bmul_3597.
* 2-Dehydro-3-deoxy-L-fuconate <=> 2,4-Diketo-3-deoxy-L-fuconate. 2-Dehydro-3-deoxy-L-fuconate + NAD+ <=> 2,4-Diketo-3-deoxy-L-fuconate + NADH + H+ (R10690, EC 1.1.1.434). Catalysed by 2-dehydro-3-deoxy-L-fuconate 4-dehydrogenase: Bmul_3595.
* Tetrachlorocatechol <=> Tetrachloro-cis,cis-muconate. Tetrachlorocatechol + Oxygen <=> Tetrachloro-cis,cis-muconate (R09134, EC 1.13.11.1). Catalysed by catechol 1,2-dioxygenase: Bmul_3237, Bmul_4961.
* 2,3,5-Trichlorodienelactone <=> 2,3,5-Trichloromaleylacetate. 2,3,5-Trichlorodienelactone + H2O <=> 2,3,5-Trichloromaleylacetate (R09136, EC 3.1.1.45). Catalysed by carboxymethylenebutenolidase: Bmul_0184, Bmul_4825, Bmul_5328.
* 2,3,5-Trichloromaleylacetate <=> 2,4-Dichloro-3-oxoadipate. 2,3,5-Trichloromaleylacetate + 2 NADH + 2 H+ <=> 2,4-Dichloro-3-oxoadipate + 2 NAD+ + Hydrochloric acid (R09137, EC 1.3.1.32). Catalysed by maleylacetate reductase: Bmul_6061, Bmul_6071.
* 2,3,5-Trichloromaleylacetate <=> 2,4-Dichloro-3-oxoadipate. 2,3,5-Trichloromaleylacetate + 2 NADPH + 2 H+ <=> 2,4-Dichloro-3-oxoadipate + 2 NADP+ + Hydrochloric acid (R09138, EC 1.3.1.32). Catalysed by maleylacetate reductase: Bmul_6061, Bmul_6071.
* 3-Chloro-2-methyldienelactone <=> 3-Chloro-2-methylmaleylacetate. 3-Chloro-2-methyldienelactone + H2O <=> 3-Chloro-2-methylmaleylacetate (R09220, EC 3.1.1.45). Catalysed by carboxymethylenebutenolidase: Bmul_0184, Bmul_4825, Bmul_5328.
* 2-Chloro-5-methyl-cis-dienelactone <=> 2-Chloro-5-methylmaleylacetate. 2-Chloro-5-methyl-cis-dienelactone + H2O <=> 2-Chloro-5-methylmaleylacetate (R09222, EC 3.1.1.45). Catalysed by carboxymethylenebutenolidase: Bmul_0184, Bmul_4825, Bmul_5328.
* 2-Chloro-5-methylmaleylacetate <=> 5-Methylmaleylacetate. 2-Chloro-5-methylmaleylacetate + NADH + H+ <=> 5-Methylmaleylacetate + NAD+ + Hydrochloric acid (R09223, EC 1.3.1.32). Catalysed by maleylacetate reductase: Bmul_6061, Bmul_6071.
* 5-Methylmaleylacetate <=> 2-Methyl-3-oxoadipate. 5-Methylmaleylacetate + NADH + H+ <=> 2-Methyl-3-oxoadipate + NAD+ (R09224, EC 1.3.1.32). Catalysed by maleylacetate reductase: Bmul_6061, Bmul_6071.
* Gallate <=> (1E)-4-Oxobut-1-ene-1,2,4-tricarboxylate. Gallate + Oxygen <=> (1E)-4-Oxobut-1-ene-1,2,4-tricarboxylate (R09565, EC 1.13.11.57). Catalysed by gallate dioxygenase: Bmul_6041.
* Ethanol <=> Acetaldehyde. Ethanol + Ubiquinone <=> Acetaldehyde + Ubiquinol (R09479, EC 1.1.5.5). Catalysed by alcohol dehydrogenase (quinone), cytochrome c subunit: Bmul_4216, Bmul_4380, Bmul_5499.
* 1D-chiro-Inositol <=> 1-Keto-D-chiro-inositol. 1D-chiro-Inositol + NAD+ <=> 1-Keto-D-chiro-inositol + NADH + H+ (R09951, EC 1.1.1.369). Catalysed by myo-inositol 2-dehydrogenase / D-chiro-inositol 1-dehydrogenase: Bmul_0611, Bmul_1887.
* 1-Keto-D-chiro-inositol <=> 2,4,6/3,5-Pentahydroxycyclohexanone (R09952, EC 5.3.99.11). Catalysed by 2-keto-myo-inositol isomerase: Bmul_0612.
* 5-Androstene-3,17-dione <=> Androstenedione (R09955, EC 5.3.3.1). Catalysed by steroid Delta-isomerase: Bmul_3248.
* Methanesulfonic acid <=> Sulfite. Methanesulfonic acid + Reduced FMN + Oxygen <=> FMN + Sulfite + H2O + Formaldehyde (R10206, EC 1.14.14.34, 1.14.14.5). Catalysed by FMN reductase: Bmul_3481, Bmul_6104; alkanesulfonate monooxygenase: Bmul_1670, Bmul_4334.
* beta-L-Fucopyranose <=> L-Fucono-1,5-lactone. beta-L-Fucopyranose + NADP+ <=> L-Fucono-1,5-lactone + NADPH + H+ (R13105, EC 1.1.1.435). Catalysed by L-fucose dehydrogenase: Bmul_3598.
* 3,24-Dioxocholest-4-en-26-oyl-CoA <=> 3-Oxochol-4-en-24-oyl-CoA. 3,24-Dioxocholest-4-en-26-oyl-CoA + CoA <=> 3-Oxochol-4-en-24-oyl-CoA + Propanoyl-CoA (R13467, EC 2.3.1.16). Catalysed by acetyl-CoA acyltransferase: Bmul_0580.
* 3,22-Dioxochol-4-en-24-oyl-CoA <=> 3-Oxopregnene-20-carboxyl-CoA. 3,22-Dioxochol-4-en-24-oyl-CoA + CoA <=> 3-Oxopregnene-20-carboxyl-CoA + Acetyl-CoA (R13471, EC 2.3.1.16). Catalysed by acetyl-CoA acyltransferase: Bmul_0580.
* 3-[(3aS,4S,5R,7aS)-5-Hydroxy-7a-methyl-1-oxooctahydro-1H-inden-4-yl]-3-oxopropanoyl-CoA <=> (3aS,4S,5R,7aS)-5-Hydroxy-7a-methyl-1-oxooctahydro-1H-indene-4-carboxyl-CoA + Acetyl-CoA. 3-[(3aS,4S,5R,7aS)-5-Hydroxy-7a-methyl-1-oxooctahydro-1H-inden-4-yl]-3-oxopropanoyl-CoA + CoA <=> (3aS,4S,5R,7aS)-5-Hydroxy-7a-methyl-1-oxooctahydro-1H-indene-4-carboxyl-CoA + Acetyl-CoA (R13479, EC 2.3.1.16). Catalysed by acetyl-CoA acyltransferase: Bmul_0580.
* 9-Carboxy-6-methyl-3,7-dioxononanoyl-CoA <=> 7-Carboxy-4-methyl-5-oxoheptanoyl-CoA. 9-Carboxy-6-methyl-3,7-dioxononanoyl-CoA + CoA <=> 7-Carboxy-4-methyl-5-oxoheptanoyl-CoA + Acetyl-CoA (R13483, EC 2.3.1.16). Catalysed by acetyl-CoA acyltransferase: Bmul_0580.
* 4-Nitrobenzoate <=> 4-Hydroxylaminobenzoate. 4-Nitrobenzoate + 2 NADPH + 2 H+ <=> 4-Hydroxylaminobenzoate + 2 NADP+ + H2O (R13557, EC 1.7.1.-). Catalysed by 4-nitrobenzoate reductase: Bmul_3047.
* Guanidine <=> Carboxyguanidine. ATP + Guanidine + HCO3- <=> ADP + Orthophosphate + Carboxyguanidine (R13626, EC 6.3.4.26). Catalysed by urea/guanidine carboxylase: Bmul_0366.

[Other genes on the map]
* Bmul_3291: alpha-methylacyl-CoA racemase [K01796; EC 5.1.99.4]
* Bmul_3411: RbsD or FucU transport [K02431; EC 5.1.3.29]
* Bmul_1149: ferredoxin, 2Fe-2S type, ISC system [K04755]
* Bmul_6103: luciferase family protein [K17228; EC 1.14.14.35]
* Bmul_3210: Enoyl-CoA hydratase/isomerase [K18383; EC 4.1.2.61]

[Modules complete in this genome]
* Pentose phosphate pathway (Pentose phosphate cycle) (M00004)
* Pentose phosphate pathway, oxidative phase, glucose-6P => ribulose-5P (M00006)
* Pentose phosphate pathway, non-oxidative phase, fructose-6P => ribose-5P (M00007)
* Entner-Doudoroff pathway, glucose-6P => glyceraldehyde-3P + pyruvate (M00008)
* Assimilatory sulfate reduction, sulfate => H2S (M00176)
* Homoprotocatechuate degradation, homoprotocatechuate => 2-oxohept-3-enedioate (M00533)
* Dissimilatory nitrate reduction, nitrate => ammonia (M00530)
* Benzoate degradation, benzoate => catechol / methylbenzoate => methylcatechol (M00551)
* Nicotinate degradation, nicotinate => fumarate (M00622)
* Anthranilate degradation, anthranilate => catechol (M00637)
* Catechol ortho-cleavage, catechol => 3-oxoadipate (M00568)
* Phosphate acetyltransferase-acetate kinase pathway, acetyl-CoA => acetate (M00579)
* CAM (Crassulacean acid metabolism), dark (M00168)
* Phthalate degradation, phthalate => protocatechuate (M00623)
* Ectoine degradation, ectoine => aspartate (M00919)
* Methylcitrate cycle (M00982)
